One subsystem of Path2Models BMID000000141532, a genome-scale metabolic model of Coxiella burnetii (strain Dugway 5J108-111): 16 reactions and 25 genes.
The model assigns no subsystems; reactions are grouped by the KEGG pathway of their KEGG reaction, so a group may be only a fragment of its pathway. Arrows are two-way because the pipeline did not curate directions.

1. isocitrate hydro-lyase (cis-aconitate-forming), EC 4.2.1.3
   H2O + cis-aconitate(3-) <=> isocitrate(3-)  (intracellular)
   Genes: CBUD_0285

2. citrate hydro-lyase (cis-aconitate-forming), EC 4.2.1.3, 4.2.1.4
   H2O + cis-aconitate(3-) <=> citrate  (intracellular)
   Genes: CBUD_0285 or MetaCyc_GJTP_306_MONOMER

3. acetyl-CoA:oxaloacetate C-acetyltransferase (thioester-hydrolysing), EC 2.3.3.1, 2.3.3.3, 4.1.3.7
   H2O + acetyl-CoA(4-) + oxaloacetate <=> H(+) + CoA + citrate  (intracellular)
   Genes: CBUD_0586 or CBUD_1708 or MetaCyc_GJTP_625_MONOMER

4. Acetyl-CoA:acetyl-CoA C-acetyltransferase, EC 2.3.1.16, 2.3.1.9
   CoA + acetoacetyl-CoA(4-) <=> 2 acetyl-CoA(4-)  (intracellular)
   Genes: CBUD_1073 or CBUD_1488

5. acetyl-CoA:glyoxylate C-acetyltransferase (thioester-hydrolysing, carboxymethyl-forming), EC 2.3.3.9, 4.1.3.2
   H2O + acetyl-CoA(4-) + glyoxylate <=> H(+) + CoA + (S)-malate  (intracellular)

6. (S)-malate:NAD+ oxidoreductase, EC 1.1.1.299, 1.1.1.37, 1.1.1.38
   H(+) + NADH(2-) + oxaloacetate <=> NAD(+) + (S)-malate  (intracellular)
   Genes: CBUD_1325 or MetaCyc_GJTP_1409_MONOMER

7. glycine synthase, EC 1.4.4.2, 1.8.1.4, 2.1.2.10
   glycine + (6S)-5,6,7,8-tetrahydrofolate + NAD(+) <=> NADH(2-) + CO(2) + NH4(+) + (6R)-5,10-methylenetetrahydrofolate  (intracellular)
   Genes: CBUD_0290 or CBUD_0289 or MetaCyc_GJTP_1706_MONOMER

8. 5,10-Methylenetetrahydrofolate:glycine hydroxymethyltransferase, EC 2.1.2.1
   (6R)-5,10-methylenetetrahydrofolate + H2O + glycine <=> L-serine + (6S)-5,6,7,8-tetrahydrofolate  (intracellular)
   Genes: CBUD_0577 or CBUD_0289 or MetaCyc_GJTP_616_MONOMER

9. L-Serine:glyoxylate aminotransferase, EC 2.6.1.45
   L-serine + glyoxylate <=> glycine + 3-hydroxypyruvate  (intracellular)
   Genes: CBUD_0577

10. 10-Formyltetrahydrofolate amidohydrolase, EC 3.5.1.10
   H2O + 10-formyltetrahydrofolate(2-) <=> H(+) + formate + (6S)-5,6,7,8-tetrahydrofolate  (intracellular)

11. L-Glutamate:ammonia ligase (ADP-forming), EC 6.3.1.2
   H(+) + L-glutamine zwitterion + ADP + phosphate <=> NH4(+) + ATP + L-glutamate  (intracellular)
   Genes: CBUD_1573 or MetaCyc_GJTP_1667_MONOMER

12. L-glutamate:ferredoxin oxidoreductase (transaminating), EC 1.4.7.1
   2 H(+) + 2 reduced ferredoxin + 2-oxoglutarate + L-glutamine zwitterion <=> 2 oxidized ferredoxin + 2 L-glutamate  (intracellular)
   Genes: MetaCyc_GJTP_1373_MONOMER

13. 4-hydroxy-2-oxoglutarate glyoxylate-lyase (pyruvate-forming), EC 4.1.1.3, 4.1.2.14, 4.1.3.16
   pyruvate + glyoxylate <=> 4-hydroxy-2-oxoglutarate(2-)  (intracellular)
   Genes: CBUD_1366 or MetaCyc_GJTP_1449_MONOMER

14. 2-Phosphoglycolate phosphohydrolase, EC 3.1.3.18
   H2O + 2-phosphonatoglycolate(3-) <=> glycolate + phosphate  (intracellular)
   Genes: CBUD_1248 or CBUD_1730 or MetaCyc_GJTP_1827_MONOMER

15. hydrogen-peroxide:hydrogen-peroxide oxidoreductase, EC 1.11.1.21, 1.11.1.6
   2 H2O + dioxygen <=> 2 hydrogen peroxide  (intracellular)
   Genes: CBUD_1812 or MetaCyc_GJTP_1908_MONOMER

16. (3R)-3-Hydroxybutanoyl-CoA hydro-lyase, EC 1.1.1.36, 4.2.1.55
   H2O + crotonoyl-CoA(4-) <=> (R)-3-hydroxybutanoyl-CoA(4-)  (intracellular)
   Genes: MetaCyc_GJTP_1135_MONOMER

Genes: CBUD_0285, MetaCyc_GJTP_306_MONOMER, CBUD_0586, CBUD_1708, MetaCyc_GJTP_625_MONOMER, CBUD_1325, MetaCyc_GJTP_1409_MONOMER, CBUD_1073, CBUD_1488, CBUD_1573, MetaCyc_GJTP_1667_MONOMER, CBUD_0577, CBUD_0289, MetaCyc_GJTP_616_MONOMER, CBUD_1366, MetaCyc_GJTP_1449_MONOMER, CBUD_1248, CBUD_1730, MetaCyc_GJTP_1827_MONOMER, CBUD_0290, MetaCyc_GJTP_1706_MONOMER, CBUD_1812, MetaCyc_GJTP_1908_MONOMER, MetaCyc_GJTP_1135_MONOMER, MetaCyc_GJTP_1373_MONOMER

Subsystem: Glyoxylate and dicarboxylate metabolism